One subsystem of tissueModel_scramble (opencobra/cobratoolbox), a genome-scale metabolic model of Homo sapiens: 8 reactions and 24 genes.

1. Alcohol dehydrogenase (methanol), EC 1.1.1.244
   Formaldehyde + H+ + Nicotinamide adenine dinucleotide - reduced → Methanol + Nicotinamide adenine dinucleotide  (cytosol)
   Genes: (ADH1A) or (ADH7) or (ADH6) or (ADH1B and ADH1A) or (ADH1B and ADH1C) or (ADH5) or (ADH4) or (ADH1C and ADH1A) or (ADH1B) or (ADHFE1) or (PTGR3) or (ADH1C) or (PTGR3)

2. Catalase A  peroxisomal, EC 1.11.1.21, 1.11.1.6
   2 Hydrogen peroxide → 2 H2O + O2  (peroxisome)
   Genes: CAT

3. Carboxylic acid dissociation
   CO2 + H2O → Carbonic acid  (cytosol)
   Genes: (CA3) or (CA12) or (CA13) or (CA4) or (CA7) or (CA14) or (CA7) or (CA12) or (CA1) or (CA9) or (CA2)

4. Carboxylic acid dissociation
   Carbonic acid → H+ + Bicarbonate  (cytosol)

5. Carboxylic acid dissociation, mitochondrial
   H+ + Bicarbonate ⇌ Carbonic acid  (mitochondrion)

6. Carboxylic acid dissociation
   CO2 + H2O ⇌ Carbonic acid  (mitochondrion)
   Genes: (CA5A) or (CA5B)

7. Inorganic diphosphatase, endoplasmic reticulum, EC 3.6.1.1
   H2O + Diphosphate → H+ + 2 Phosphate  (endoplasmic reticulum)
   Genes: (G6PC1) or (G6PC3) or (G6PC2)

8. Inorganic diphosphatase, nuclear, EC 3.6.1.1
   H2O + Diphosphate → H+ + 2 Phosphate  (nucleus)

Genes: ADH1A, ADH7, ADH6, ADH1B, ADH1C, ADH5, ADH4, ADHFE1, PTGR3, CAT, CA3, CA12, CA13, CA4, CA7, CA14, CA1, CA9, CA2, CA5A, CA5B, G6PC1, G6PC3, G6PC2

Subsystem: Miscellaneous